AGORA2 Staphylococcus aureus A9754: Squalene and cholesterol synthesis
Organism: Staphylococcus aureus A9754
5 reactions and 6 genes.

1. Hydroxymethylglutaryl CoA synthase, EC 2.3.3.10
   CoA + H+ + Hydroxymethylglutaryl-CoA <=> Acetoacetyl-CoA + Acetyl-CoA + H2O  (cytosol)
   Genes: SKAG_RS19380 or SKAG_RS13115

2. Mevalonate Kinase (ATP) Cytosol
   ATP + (R)-mevalonate => (R)-5-phosphonatomevalonate(3-) + ADP + H+  (cytosol)
   Genes: SKAG_RS11115

3. Phosphomevalonate Kinase, Cytosol
   (R)-5-phosphonatomevalonate(3-) + ATP => (R)-5-Diphosphomevalonate + ADP  (cytosol)
   Genes: SKAG_RS11125

4. Diphosphomevalonate Decarboxylase, Cytosol
   (R)-5-Diphosphomevalonate + ATP => ADP + CO2 + Isopentenyl diphosphate + phosphate  (cytosol)
   Genes: SKAG_RS11120

5. Isopentenyl-Diphosphate D-Isomerase, EC 5.3.3.2
   Isopentenyl diphosphate <=> Dimethylallyl diphosphate  (cytosol)
   Genes: SKAG_RS09405